# Degradation of aromatic compounds - Kitasatospora aureofaciens
KEGG pathway kau01220
Organism: Kitasatospora aureofaciens (Prokaryotes > Bacteria > Actinomycetota > Kitasatospora)
Genes are placed on KEGG's reference pathway by orthology. The organism may not use every step.
Class: Pathway map

## Trans-cinnamate degradation, trans-cinnamate => acetyl-CoA (module M00545, partly present)
1. trans-Cinnamate => cis-3-(3-Carboxyethenyl)-3,5-cyclohexadiene-1,2-diol. trans-Cinnamate + Oxygen + NADH + H+ <=> cis-3-(3-Carboxyethenyl)-3,5-cyclohexadiene-1,2-diol + NAD+ (R06783, EC 1.14.12.19). Catalysed by 3-phenylpropionate/trans-cinnamate dioxygenase ferredoxin reductase component: B6264_19105, B6264_23955, B6264_24055, B6264_28300; 3-phenylpropionate/trans-cinnamate dioxygenase ferredoxin component: B6264_04400.
2. cis-3-(3-Carboxyethenyl)-3,5-cyclohexadiene-1,2-diol => trans-2,3-Dihydroxycinnamate. Reaction R06785. No gene is listed for this step.
3. From the substrate of step 1: trans-Cinnamate => trans-3-Hydroxycinnamate. Reaction R06781. No gene is listed for this step.
4. trans-3-Hydroxycinnamate => trans-2,3-Dihydroxycinnamate. trans-3-Hydroxycinnamate + Oxygen + NADH + H+ <=> trans-2,3-Dihydroxycinnamate + H2O + NAD+ (R06787, EC 1.14.13.127). Catalysed by 3-(3-hydroxy-phenyl)propionate hydroxylase: B6264_05790.
5. trans-2,3-Dihydroxycinnamate => 2-Hydroxy-6-ketononatrienedioate. Reaction R06788. No gene is listed for this step.
6. 2-Hydroxy-6-ketononatrienedioate => 2-Hydroxy-2,4-pentadienoate. Reaction R06789. No gene is listed for this step.
7. 2-Hydroxy-2,4-pentadienoate => 4-Hydroxy-2-oxopentanoate. 2-Hydroxy-2,4-pentadienoate + H2O <=> 4-Hydroxy-2-oxopentanoate (R02601, EC 4.2.1.80). Catalysed by 2-keto-4-pentenoate hydratase: B6264_30500.
8. 4-Hydroxy-2-oxopentanoate => Acetaldehyde. Acetaldehyde + Pyruvate <=> 4-Hydroxy-2-oxopentanoate (R00750, EC 4.1.3.39). Catalysed by 4-hydroxy 2-oxovalerate aldolase: B6264_30510.
9. Acetaldehyde => Acetyl-CoA. Acetaldehyde + CoA + NAD+ <=> Acetyl-CoA + NADH + H+ (R00228, EC 1.2.1.10). Catalysed by acetaldehyde dehydrogenase: B6264_30505.

## Further reactions
  2-Hydroxymuconate <=> gamma-Oxalocrotonate (R03966, EC 5.3.2.6). Catalysed by 4-oxalocrotonate tautomerase: B6264_05045.
  2-Hydroxy-5-methyl-cis,cis-muconate <=> 2-Oxo-5-methyl-cis-muconate (R05389, EC 5.3.2.6). Catalysed by 4-oxalocrotonate tautomerase: B6264_05045.
  5-Carboxymethyl-2-hydroxymuconate <=> 5-Carboxy-2-oxohept-3-enedioate (R04379, EC 5.3.3.10). Catalysed by 5-carboxymethyl-2-hydroxymuconate isomerase: B6264_21645.
  2-Oxo-2,3-dihydrofuran-5-acetate => 3-Oxoadipate. 2-Oxo-2,3-dihydrofuran-5-acetate + H2O <=> 3-Oxoadipate (R02991, EC 3.1.1.24). Catalysed by 3-oxoadipate enol-lactonase: B6264_02160.
  2-Carboxy-2,5-dihydro-5-oxofuran-2-acetate => 2-Oxo-2,3-dihydrofuran-5-acetate. 2-Carboxy-2,5-dihydro-5-oxofuran-2-acetate <=> 2-Oxo-2,3-dihydrofuran-5-acetate + CO2 (R03470, EC 4.1.1.44). Catalysed by 4-carboxymuconolactone decarboxylase: B6264_01180.
  4-Hydroxybenzoate => 3,4-Dihydroxybenzoate. 4-Hydroxybenzoate + Oxygen + NADPH + H+ <=> 3,4-Dihydroxybenzoate + NADP+ + H2O (R01298, EC 1.14.13.2). Catalysed by p-hydroxybenzoate 3-monooxygenase: B6264_28530.
  Phenol => 4-Hydroxybenzoate. 4-Hydroxybenzoate <=> Phenol + CO2 (R01238, EC 4.1.1.61). Catalysed by flavin prenyltransferase: B6264_13850.
  epsilon-Caprolactone => 6-Hydroxyhexanoic acid. epsilon-Caprolactone + H2O <=> 6-Hydroxyhexanoic acid (R03751, EC 3.1.1.17, 3.1.1.83). Catalysed by gluconolactonase: B6264_26230; epsilon-lactone hydrolase: B6264_28115.
  (4R,7R)-4-Isopropenyl-7-methyl-2-oxo-oxepanone => (3R)-6-Hydroxy-3-isopropenyl-heptanoate. (4R,7R)-4-Isopropenyl-7-methyl-2-oxo-oxepanone + H2O <=> (3R)-6-Hydroxy-3-isopropenyl-heptanoate (R06390, EC 3.1.1.83). Catalysed by epsilon-lactone hydrolase: B6264_28115.
  3-(3-Hydroxyphenyl)propanoic acid => 3-(2,3-Dihydroxyphenyl)propanoate. 3-(3-Hydroxyphenyl)propanoic acid + Oxygen + NADH + H+ <=> 3-(2,3-Dihydroxyphenyl)propanoate + H2O + NAD+ (R06786, EC 1.14.13.127). Catalysed by 3-(3-hydroxy-phenyl)propionate hydroxylase: B6264_05790.
  Phenylpropanoate => cis-3-(Carboxy-ethyl)-3,5-cyclo-hexadiene-1,2-diol. Phenylpropanoate + Oxygen + NADH + H+ <=> cis-3-(Carboxy-ethyl)-3,5-cyclo-hexadiene-1,2-diol + NAD+ (R06782, EC 1.14.12.19). Catalysed by 3-phenylpropionate/trans-cinnamate dioxygenase ferredoxin reductase component: B6264_19105, B6264_23955, B6264_24055, B6264_28300; 3-phenylpropionate/trans-cinnamate dioxygenase ferredoxin component: B6264_04400.
  1-Hydroxymethylnaphthalene => 1-Naphthaldehyde. 1-Hydroxymethylnaphthalene + NAD+ <=> 1-Naphthaldehyde + NADH + H+ (R06917, EC 1.1.1.1). Catalysed by S-(hydroxymethyl)glutathione dehydrogenase / alcohol dehydrogenase: B6264_18325.
  (2-Naphthyl)methanol => 2-Naphthaldehyde. (2-Naphthyl)methanol + NAD+ <=> 2-Naphthaldehyde + NADH + H+ (R06927, EC 1.1.1.1). Catalysed by S-(hydroxymethyl)glutathione dehydrogenase / alcohol dehydrogenase: B6264_18325.
